Others in Escherichia coli C639 08
Subsystem of AGORA2 Escherichia coli C639 08, a genome-scale metabolic model of Escherichia coli C639 08, version 2.01. It holds 6 reactions and 8 genes.

1. Carnityl-CoA dehydratse (CRNCDH), EC 4.2.1.149
   L-Carnitinyl-CoA ⇌ crotonobetainyl-CoA + H2O  (cytosol)
   Genes: WP_001295419.1 or ECC63908_RS01290
   MetaNetX MNXR20191

2. 2,3-dihydroxybenzoate adenylate synthase (DHBS), EC 2.7.7.58
   2,3-Dihydroxybenzoate + ATP + H+ → (2,3-Dihydroxybenzoyl)adenylate + Diphosphate  (cytosol)
   Genes: ECC63908_RS18025
   MetaNetX MNXR1543

3. Protein arginine iminohydrolase (PARGIH)
   L-Arginyl-Protein + H2O + H+ ⇌ Ammonium + Protein L-citrulline  (cytosol)
   Genes: ECC63908_RS17725

4. NADPH protein-disulfide oxidoreductase (PRODTHLOX)
   NADP+ + Protein dithiol ⇌ H+ + NADPH + Protein disulfide  (cytosol)
   Genes: ECC63908_RS04735
   MetaNetX MNXR7442

5. triphosphoribosyl-dephospho-CoA synthase (TPRDPCOAS)
   ATP + Dephospho-CoA + H+ ⇌ Adenine + 2-(5-triphosphoribosyl)-3-dephospho-CoA  (cytosol)
   Genes: WP_001295473.1 or ECC63908_RS20695

6. Peptide-methionine thioredoxin-disulfide S-oxidoreductase (TRDOXOX)
   H2O + Peptide-L-methionine + Oxidized thioredoxin ⇌ Peptide-L-methionine (R)-S-oxide + Reduced thioredoxin  (cytosol)
   Genes: ECC63908_RS24635
   MetaNetX MNXR85179